# Metabolic pathways - Marinomonas sp. MWYL1 (part 1 of 10)
KEGG pathway mmw01100
Organism: Marinomonas sp. MWYL1 (Prokaryotes > Bacteria > other Gammaproteobacteria > Marinomonas)
Projected from a reference pathway through KEGG orthologs, so not all of it need apply to this organism.
Class: Pathway map

[Fatty acid biosynthesis, elongation (module M00083, complete in this genome)]
Step 1: Acetyl-[acyl-carrier protein] + Malonyl-[acyl-carrier protein] <=> Acetoacetyl-[acp]. Acetyl-[acyl-carrier protein] + Malonyl-[acyl-carrier protein] <=> Acetoacetyl-[acp] + CO2 + Acyl-carrier protein (R04355, EC 2.3.1.179, 2.3.1.41). Catalysed by 3-oxoacyl-[acyl-carrier-protein] synthase I: Mmwyl1_3885, Mmwyl1_4242; 3-oxoacyl-[acyl-carrier-protein] synthase II: Mmwyl1_0031, Mmwyl1_2134, Mmwyl1_3888.
Step 2: Acetoacetyl-[acp] <=> (3R)-3-Hydroxybutanoyl-[acyl-carrier protein]. (3R)-3-Hydroxybutanoyl-[acyl-carrier protein] + NADP+ <=> Acetoacetyl-[acp] + NADPH + H+ (R04533, EC 1.1.1.100). Catalysed by 3-oxoacyl-[acyl-carrier protein] reductase: Mmwyl1_1828, Mmwyl1_2132, Mmwyl1_3887, Mmwyl1_4168.
Step 3: (3R)-3-Hydroxybutanoyl-[acyl-carrier protein] <=> But-2-enoyl-[acyl-carrier protein]. (3R)-3-Hydroxybutanoyl-[acyl-carrier protein] <=> But-2-enoyl-[acyl-carrier protein] + H2O (R04428, EC 4.2.1.59). Catalysed by 3-hydroxyacyl-[acyl-carrier protein] dehydratase / trans-2-decenoyl-[acyl-carrier protein] isomerase: Mmwyl1_4241; 3-hydroxyacyl-[acyl-carrier-protein] dehydratase: Mmwyl1_1283.
Step 4: But-2-enoyl-[acyl-carrier protein] <=> Butyryl-[acp]. Butyryl-[acp] + NAD+ <=> But-2-enoyl-[acyl-carrier protein] + NADH + H+ (R04429, EC 1.3.1.9). Catalysed by enoyl-[acyl-carrier protein] reductase / trans-2-enoyl-CoA reductase (NAD+): Mmwyl1_2865.
Step 5: Butyryl-[acp] + Malonyl-[acyl-carrier protein] <=> 3-Oxohexanoyl-[acp]. Butyryl-[acp] + Malonyl-[acyl-carrier protein] <=> 3-Oxohexanoyl-[acp] + CO2 + Acyl-carrier protein (R04952, EC 2.3.1.179, 2.3.1.41). Catalysed by 3-oxoacyl-[acyl-carrier-protein] synthase I: Mmwyl1_3885, Mmwyl1_4242; 3-oxoacyl-[acyl-carrier-protein] synthase II: Mmwyl1_0031, Mmwyl1_2134, Mmwyl1_3888.
Step 6: 3-Oxohexanoyl-[acp] <=> (3R)-3-Hydroxyhexanoyl-[acyl-carrier protein]. (3R)-3-Hydroxyhexanoyl-[acyl-carrier protein] + NADP+ <=> 3-Oxohexanoyl-[acp] + NADPH + H+ (R04953, EC 1.1.1.100). Catalysed by 3-oxoacyl-[acyl-carrier protein] reductase: Mmwyl1_1828, Mmwyl1_2132, Mmwyl1_3887, Mmwyl1_4168.
Step 7: (3R)-3-Hydroxyhexanoyl-[acyl-carrier protein] <=> trans-Hex-2-enoyl-[acp]. (3R)-3-Hydroxyhexanoyl-[acyl-carrier protein] <=> trans-Hex-2-enoyl-[acp] + H2O (R04954, EC 4.2.1.59). Catalysed by 3-hydroxyacyl-[acyl-carrier protein] dehydratase / trans-2-decenoyl-[acyl-carrier protein] isomerase: Mmwyl1_4241; 3-hydroxyacyl-[acyl-carrier-protein] dehydratase: Mmwyl1_1283.
Step 8: trans-Hex-2-enoyl-[acp] <=> Hexanoyl-[acp]. Hexanoyl-[acp] + NAD+ <=> trans-Hex-2-enoyl-[acp] + NADH + H+ (R04955, EC 1.3.1.9). Catalysed by enoyl-[acyl-carrier protein] reductase / trans-2-enoyl-CoA reductase (NAD+): Mmwyl1_2865.
Step 9: Hexanoyl-[acp] + Malonyl-[acyl-carrier protein] <=> 3-Oxooctanoyl-[acp]. Hexanoyl-[acp] + Malonyl-[acyl-carrier protein] <=> 3-Oxooctanoyl-[acp] + CO2 + Acyl-carrier protein (R04957, EC 2.3.1.179, 2.3.1.41). Catalysed by 3-oxoacyl-[acyl-carrier-protein] synthase I: Mmwyl1_3885, Mmwyl1_4242; 3-oxoacyl-[acyl-carrier-protein] synthase II: Mmwyl1_0031, Mmwyl1_2134, Mmwyl1_3888.
Step 10: 3-Oxooctanoyl-[acp] <=> (3R)-3-Hydroxyoctanoyl-[acyl-carrier protein]. (3R)-3-Hydroxyoctanoyl-[acyl-carrier protein] + NADP+ <=> 3-Oxooctanoyl-[acp] + NADPH + H+ (R04536, EC 1.1.1.100). Catalysed by 3-oxoacyl-[acyl-carrier protein] reductase: Mmwyl1_1828, Mmwyl1_2132, Mmwyl1_3887, Mmwyl1_4168.
Step 11: (3R)-3-Hydroxyoctanoyl-[acyl-carrier protein] <=> trans-Oct-2-enoyl-[acp]. (3R)-3-Hydroxyoctanoyl-[acyl-carrier protein] <=> trans-Oct-2-enoyl-[acp] + H2O (R04537, EC 4.2.1.59). Catalysed by 3-hydroxyacyl-[acyl-carrier protein] dehydratase / trans-2-decenoyl-[acyl-carrier protein] isomerase: Mmwyl1_4241; 3-hydroxyacyl-[acyl-carrier-protein] dehydratase: Mmwyl1_1283.
Step 12: trans-Oct-2-enoyl-[acp] <=> Octanoyl-[acp]. Octanoyl-[acp] + NAD+ <=> trans-Oct-2-enoyl-[acp] + NADH + H+ (R04958, EC 1.3.1.9). Catalysed by enoyl-[acyl-carrier protein] reductase / trans-2-enoyl-CoA reductase (NAD+): Mmwyl1_2865.
Step 13: Octanoyl-[acp] + Malonyl-[acyl-carrier protein] <=> 3-Oxodecanoyl-[acp]. Octanoyl-[acp] + Malonyl-[acyl-carrier protein] <=> 3-Oxodecanoyl-[acp] + CO2 + Acyl-carrier protein (R04960, EC 2.3.1.179, 2.3.1.41). Catalysed by 3-oxoacyl-[acyl-carrier-protein] synthase I: Mmwyl1_3885, Mmwyl1_4242; 3-oxoacyl-[acyl-carrier-protein] synthase II: Mmwyl1_0031, Mmwyl1_2134, Mmwyl1_3888.
Step 14: 3-Oxodecanoyl-[acp] <=> (3R)-3-Hydroxydecanoyl-[acyl-carrier protein]. (3R)-3-Hydroxydecanoyl-[acyl-carrier protein] + NADP+ <=> 3-Oxodecanoyl-[acp] + NADPH (R04534, EC 1.1.1.100). Catalysed by 3-oxoacyl-[acyl-carrier protein] reductase: Mmwyl1_1828, Mmwyl1_2132, Mmwyl1_3887, Mmwyl1_4168.
Step 15: (3R)-3-Hydroxydecanoyl-[acyl-carrier protein] <=> trans-Dec-2-enoyl-[acp]. (3R)-3-Hydroxydecanoyl-[acyl-carrier protein] <=> trans-Dec-2-enoyl-[acp] + H2O (R04535, EC 4.2.1.59). Catalysed by 3-hydroxyacyl-[acyl-carrier protein] dehydratase / trans-2-decenoyl-[acyl-carrier protein] isomerase: Mmwyl1_4241; 3-hydroxyacyl-[acyl-carrier-protein] dehydratase: Mmwyl1_1283.
Step 16: trans-Dec-2-enoyl-[acp] <=> Decanoyl-[acp]. Decanoyl-[acp] + NAD+ <=> trans-Dec-2-enoyl-[acp] + NADH + H+ (R04961, EC 1.3.1.9). Catalysed by enoyl-[acyl-carrier protein] reductase / trans-2-enoyl-CoA reductase (NAD+): Mmwyl1_2865.
Step 17: Decanoyl-[acp] + Malonyl-[acyl-carrier protein] <=> 3-Oxododecanoyl-[acp]. Decanoyl-[acp] + Malonyl-[acyl-carrier protein] <=> 3-Oxododecanoyl-[acp] + CO2 + Acyl-carrier protein (R04963, EC 2.3.1.179, 2.3.1.41). Catalysed by 3-oxoacyl-[acyl-carrier-protein] synthase I: Mmwyl1_3885, Mmwyl1_4242; 3-oxoacyl-[acyl-carrier-protein] synthase II: Mmwyl1_0031, Mmwyl1_2134, Mmwyl1_3888.
Step 18: 3-Oxododecanoyl-[acp] <=> (3R)-3-Hydroxydodecanoyl-[acyl-carrier protein]. (3R)-3-Hydroxydodecanoyl-[acyl-carrier protein] + NADP+ <=> 3-Oxododecanoyl-[acp] + NADPH + H+ (R04964, EC 1.1.1.100). Catalysed by 3-oxoacyl-[acyl-carrier protein] reductase: Mmwyl1_1828, Mmwyl1_2132, Mmwyl1_3887, Mmwyl1_4168.
Step 19: (3R)-3-Hydroxydodecanoyl-[acyl-carrier protein] <=> trans-Dodec-2-enoyl-[acp]. (3R)-3-Hydroxydodecanoyl-[acyl-carrier protein] <=> trans-Dodec-2-enoyl-[acp] + H2O (R04965, EC 4.2.1.59). Catalysed by 3-hydroxyacyl-[acyl-carrier protein] dehydratase / trans-2-decenoyl-[acyl-carrier protein] isomerase: Mmwyl1_4241; 3-hydroxyacyl-[acyl-carrier-protein] dehydratase: Mmwyl1_1283.
Step 20: trans-Dodec-2-enoyl-[acp] <=> Dodecanoyl-[acyl-carrier protein]. Dodecanoyl-[acyl-carrier protein] + NAD+ <=> trans-Dodec-2-enoyl-[acp] + NADH + H+ (R04724, EC 1.3.1.9). Catalysed by enoyl-[acyl-carrier protein] reductase / trans-2-enoyl-CoA reductase (NAD+): Mmwyl1_2865.
Step 21: Dodecanoyl-[acyl-carrier protein] + Malonyl-[acyl-carrier protein] <=> 3-Oxotetradecanoyl-[acp]. Dodecanoyl-[acyl-carrier protein] + Malonyl-[acyl-carrier protein] <=> 3-Oxotetradecanoyl-[acp] + CO2 + Acyl-carrier protein (R04726, EC 2.3.1.179, 2.3.1.41). Catalysed by 3-oxoacyl-[acyl-carrier-protein] synthase I: Mmwyl1_3885, Mmwyl1_4242; 3-oxoacyl-[acyl-carrier-protein] synthase II: Mmwyl1_0031, Mmwyl1_2134, Mmwyl1_3888.
Step 22: 3-Oxotetradecanoyl-[acp] <=> (3R)-3-Hydroxytetradecanoyl-[acyl-carrier protein]. (3R)-3-Hydroxytetradecanoyl-[acyl-carrier protein] + NADP+ <=> 3-Oxotetradecanoyl-[acp] + NADPH + H+ (R04566, EC 1.1.1.100). Catalysed by 3-oxoacyl-[acyl-carrier protein] reductase: Mmwyl1_1828, Mmwyl1_2132, Mmwyl1_3887, Mmwyl1_4168.
Step 23: (3R)-3-Hydroxytetradecanoyl-[acyl-carrier protein] <=> trans-Tetradec-2-enoyl-[acp]. (3R)-3-Hydroxytetradecanoyl-[acyl-carrier protein] <=> trans-Tetradec-2-enoyl-[acp] + H2O (R04568, EC 4.2.1.59). Catalysed by 3-hydroxyacyl-[acyl-carrier protein] dehydratase / trans-2-decenoyl-[acyl-carrier protein] isomerase: Mmwyl1_4241; 3-hydroxyacyl-[acyl-carrier-protein] dehydratase: Mmwyl1_1283.
Step 24: trans-Tetradec-2-enoyl-[acp] <=> Tetradecanoyl-[acp]. Tetradecanoyl-[acp] + NAD+ <=> trans-Tetradec-2-enoyl-[acp] + NADH + H+ (R04966, EC 1.3.1.9). Catalysed by enoyl-[acyl-carrier protein] reductase / trans-2-enoyl-CoA reductase (NAD+): Mmwyl1_2865.
Step 25: Tetradecanoyl-[acp] + Malonyl-[acyl-carrier protein] <=> 3-Oxohexadecanoyl-[acp]. Tetradecanoyl-[acp] + Malonyl-[acyl-carrier protein] <=> 3-Oxohexadecanoyl-[acp] + CO2 + Acyl-carrier protein (R04968, EC 2.3.1.179, 2.3.1.41). Catalysed by 3-oxoacyl-[acyl-carrier-protein] synthase I: Mmwyl1_3885, Mmwyl1_4242; 3-oxoacyl-[acyl-carrier-protein] synthase II: Mmwyl1_0031, Mmwyl1_2134, Mmwyl1_3888.
Step 26: 3-Oxohexadecanoyl-[acp] <=> (3R)-3-Hydroxypalmitoyl-[acyl-carrier protein]. (3R)-3-Hydroxypalmitoyl-[acyl-carrier protein] + NADP+ <=> 3-Oxohexadecanoyl-[acp] + NADPH + H+ (R04543, EC 1.1.1.100). Catalysed by 3-oxoacyl-[acyl-carrier protein] reductase: Mmwyl1_1828, Mmwyl1_2132, Mmwyl1_3887, Mmwyl1_4168.
Step 27: (3R)-3-Hydroxypalmitoyl-[acyl-carrier protein] <=> trans-Hexadec-2-enoyl-[acp]. (3R)-3-Hydroxypalmitoyl-[acyl-carrier protein] <=> trans-Hexadec-2-enoyl-[acp] + H2O (R04544, EC 4.2.1.59). Catalysed by 3-hydroxyacyl-[acyl-carrier protein] dehydratase / trans-2-decenoyl-[acyl-carrier protein] isomerase: Mmwyl1_4241; 3-hydroxyacyl-[acyl-carrier-protein] dehydratase: Mmwyl1_1283.
Step 28: trans-Hexadec-2-enoyl-[acp] <=> Hexadecanoyl-[acp]. Hexadecanoyl-[acp] + NAD+ <=> trans-Hexadec-2-enoyl-[acp] + NADH + H+ (R04969, EC 1.3.1.9). Catalysed by enoyl-[acyl-carrier protein] reductase / trans-2-enoyl-CoA reductase (NAD+): Mmwyl1_2865.

[Citrate cycle (TCA cycle, Krebs cycle) (module M00009, complete in this genome)]
Step 1: Acetyl-CoA + Oxaloacetate <=> Citrate. Citrate + CoA <=> Acetyl-CoA + H2O + Oxaloacetate (R00351, EC 2.3.3.1, 2.3.3.5). Catalysed by citrate synthase: Mmwyl1_2805; 2-methylcitrate synthase: Mmwyl1_0924.
Step 2: Citrate <=> Isocitrate. Citrate <=> cis-Aconitate + H2O (R01325, EC 4.2.1.3). Catalysed by aconitate hydratase 2 / 2-methylisocitrate dehydratase: Mmwyl1_2097; aconitate hydratase A / 2-methylisocitrate dehydratase: Mmwyl1_1881. Then: Isocitrate <=> cis-Aconitate + H2O (R01900, EC 4.2.1.3). Catalysed by aconitate hydratase 2 / 2-methylisocitrate dehydratase: Mmwyl1_2097; aconitate hydratase A / 2-methylisocitrate dehydratase: Mmwyl1_1881. Alternatively: Citrate <=> Isocitrate (R01324, EC 4.2.1.3). Catalysed by aconitate hydratase 2 / 2-methylisocitrate dehydratase: Mmwyl1_2097; aconitate hydratase A / 2-methylisocitrate dehydratase: Mmwyl1_1881.
Step 3: Isocitrate <=> 2-Oxoglutarate. Isocitrate + NADP+ <=> Oxalosuccinate + NADPH + H+ (R01899, EC 1.1.1.42). Catalysed by isocitrate dehydrogenase: Mmwyl1_3267. Then: Oxalosuccinate <=> 2-Oxoglutarate + CO2 (R00268, EC 1.1.1.42). Catalysed by isocitrate dehydrogenase: Mmwyl1_3267. Alternatively: Isocitrate + NADP+ <=> 2-Oxoglutarate + CO2 + NADPH + H+ (R00267, EC 1.1.1.42). Catalysed by isocitrate dehydrogenase: Mmwyl1_3267.
Step 4: 2-Oxoglutarate + Enzyme N6-(lipoyl)lysine => [Dihydrolipoyllysine-residue succinyltransferase] S-succinyldihydrolipoyllysine. 2-Oxoglutarate + Thiamin diphosphate <=> 3-Carboxy-1-hydroxypropyl-ThPP + CO2 (R00621, EC 1.2.4.2). Catalysed by 2-oxoglutarate dehydrogenase E1 component: Mmwyl1_2800. Then: 3-Carboxy-1-hydroxypropyl-ThPP + Enzyme N6-(lipoyl)lysine <=> [Dihydrolipoyllysine-residue succinyltransferase] S-succinyldihydrolipoyllysine + Thiamin diphosphate (R03316, EC 1.2.4.2). Catalysed by 2-oxoglutarate dehydrogenase E1 component: Mmwyl1_2800. Alternatively: 2-Oxoglutarate + Enzyme N6-(lipoyl)lysine <=> [Dihydrolipoyllysine-residue succinyltransferase] S-succinyldihydrolipoyllysine + CO2 (R01700, EC 1.2.4.2). Catalysed by 2-oxoglutarate dehydrogenase E1 component: Mmwyl1_2800.
Step 5: [Dihydrolipoyllysine-residue succinyltransferase] S-succinyldihydrolipoyllysine => Succinyl-CoA + Enzyme N6-(dihydrolipoyl)lysine. Succinyl-CoA + Enzyme N6-(dihydrolipoyl)lysine <=> CoA + [Dihydrolipoyllysine-residue succinyltransferase] S-succinyldihydrolipoyllysine (R02570, EC 2.3.1.61). Catalysed by 2-oxoglutarate dehydrogenase E2 component (dihydrolipoamide succinyltransferase): Mmwyl1_2799, Mmwyl1_3122.
Step 6: Enzyme N6-(dihydrolipoyl)lysine <=> Enzyme N6-(lipoyl)lysine. Enzyme N6-(dihydrolipoyl)lysine + NAD+ <=> Enzyme N6-(lipoyl)lysine + NADH + H+ (R07618, EC 1.8.1.4). Catalysed by dihydrolipoyl dehydrogenase: Mmwyl1_0058, Mmwyl1_2798.
Step 7: Succinyl-CoA <=> Succinate. ATP + Succinate + CoA <=> ADP + Orthophosphate + Succinyl-CoA (R00405, EC 6.2.1.5). Catalysed by succinyl-CoA synthetase alpha subunit: Mmwyl1_2796; succinyl-CoA synthetase beta subunit: Mmwyl1_2797.
Step 8: Succinate <=> Fumarate. Quinone + Succinate <=> Hydroquinone + Fumarate (R02164, EC 1.3.5.1). Catalysed by succinate dehydrogenase flavoprotein subunit: Mmwyl1_2802; succinate dehydrogenase iron-sulfur subunit: Mmwyl1_2801; succinate dehydrogenase cytochrome b subunit: Mmwyl1_2804; succinate dehydrogenase membrane anchor subunit: Mmwyl1_2803.
Step 9: Fumarate <=> (S)-Malate. (S)-Malate <=> Fumarate + H2O (R01082, EC 4.2.1.2). Catalysed by fumarate hydratase, class I: Mmwyl1_2334; fumarate hydratase, class II: Mmwyl1_3686.
Step 10: (S)-Malate <=> Oxaloacetate. (S)-Malate + Quinone <=> Oxaloacetate + Hydroquinone (R00361, EC 1.1.5.4). Catalysed by malate dehydrogenase (quinone): Mmwyl1_3994.

[Valine/isoleucine biosynthesis, pyruvate => valine / 2-oxobutanoate => isoleucine (module M00019, complete in this genome)]
Step 1: Pyruvate <=> (S)-2-Acetolactate. (S)-2-Acetolactate + CO2 <=> 2 Pyruvate (R00226, EC 2.2.1.6). Catalysed by acetolactate synthase I/II/III large subunit: Mmwyl1_1319; acetolactate synthase I/III small subunit: Mmwyl1_1320.
Step 2: (S)-2-Acetolactate <=> 3-Hydroxy-3-methyl-2-oxobutanoic acid (R05071, EC 1.1.1.86). Catalysed by ketol-acid reductoisomerase: Mmwyl1_3846.
Step 3: 3-Hydroxy-3-methyl-2-oxobutanoic acid => (R)-2,3-Dihydroxy-3-methylbutanoate. (R)-2,3-Dihydroxy-3-methylbutanoate + NADP+ <=> 3-Hydroxy-3-methyl-2-oxobutanoic acid + NADPH + H+ (R04440, EC 1.1.1.86). Catalysed by ketol-acid reductoisomerase: Mmwyl1_3846.
- Alternative to steps 2-3: (S)-2-Acetolactate => (R)-2,3-Dihydroxy-3-methylbutanoate. (R)-2,3-Dihydroxy-3-methylbutanoate + NADP+ <=> (S)-2-Acetolactate + NADPH + H+ (R04439, EC 1.1.1.86). Catalysed by ketol-acid reductoisomerase: Mmwyl1_3846.
Step 4: (R)-2,3-Dihydroxy-3-methylbutanoate <=> 3-Methyl-2-oxobutanoic acid. (R)-2,3-Dihydroxy-3-methylbutanoate <=> 3-Methyl-2-oxobutanoic acid + H2O (R04441, EC 4.2.1.9). Catalysed by dihydroxy-acid dehydratase: Mmwyl1_3737.
Step 5: 3-Methyl-2-oxobutanoic acid <=> L-Valine. L-Valine + 2-Oxoglutarate <=> 3-Methyl-2-oxobutanoic acid + L-Glutamate (R01214, EC 2.6.1.42). Catalysed by branched-chain amino acid aminotransferase: Mmwyl1_1558.
Step 6: New starting compound: 2-Oxobutanoate <=> (S)-2-Aceto-2-hydroxybutanoate. Pyruvate + 2-Oxobutanoate <=> (S)-2-Aceto-2-hydroxybutanoate + CO2 (R08648, EC 2.2.1.6). Catalysed by acetolactate synthase I/II/III large subunit: Mmwyl1_1319; acetolactate synthase I/III small subunit: Mmwyl1_1320.
Step 7: (S)-2-Aceto-2-hydroxybutanoate <=> (R)-3-Hydroxy-3-methyl-2-oxopentanoate (R05069, EC 1.1.1.86). Catalysed by ketol-acid reductoisomerase: Mmwyl1_3846.
Step 8: (R)-3-Hydroxy-3-methyl-2-oxopentanoate => (R)-2,3-Dihydroxy-3-methylpentanoate. (R)-2,3-Dihydroxy-3-methylpentanoate + NADP+ <=> (R)-3-Hydroxy-3-methyl-2-oxopentanoate + NADPH + H+ (R05068, EC 1.1.1.86). Catalysed by ketol-acid reductoisomerase: Mmwyl1_3846.
Step 9: (R)-2,3-Dihydroxy-3-methylpentanoate <=> (S)-3-Methyl-2-oxopentanoic acid. (R)-2,3-Dihydroxy-3-methylpentanoate <=> (S)-3-Methyl-2-oxopentanoic acid + H2O (R05070, EC 4.2.1.9). Catalysed by dihydroxy-acid dehydratase: Mmwyl1_3737.
Step 10: (S)-3-Methyl-2-oxopentanoic acid <=> L-Isoleucine. L-Isoleucine + 2-Oxoglutarate <=> (S)-3-Methyl-2-oxopentanoic acid + L-Glutamate (R02199, EC 2.6.1.42). Catalysed by branched-chain amino acid aminotransferase: Mmwyl1_1558.

[De novo purine biosynthesis, PRPP + glutamine => IMP (module M00048, complete in this genome)]
Step 1: 5-Phospho-alpha-D-ribose 1-diphosphate + L-Glutamine <=> 5-Phosphoribosylamine. 5-Phosphoribosylamine + Diphosphate + L-Glutamate <=> L-Glutamine + 5-Phospho-alpha-D-ribose 1-diphosphate + H2O (R01072, EC 2.4.2.14). Catalysed by amidophosphoribosyltransferase: Mmwyl1_2048.
Step 2: 5-Phosphoribosylamine <=> 5'-Phosphoribosylglycinamide. ATP + 5-Phosphoribosylamine + Glycine <=> ADP + Orthophosphate + 5'-Phosphoribosylglycinamide (R04144, EC 6.3.4.13). Catalysed by phosphoribosylamine---glycine ligase: Mmwyl1_2988.
Step 3: 5'-Phosphoribosylglycinamide <=> 5'-Phosphoribosyl-N-formylglycinamide. 10-Formyltetrahydrofolate + 5'-Phosphoribosylglycinamide <=> Tetrahydrofolate + 5'-Phosphoribosyl-N-formylglycinamide (R04325, EC 2.1.2.2). Catalysed by phosphoribosylglycinamide formyltransferase 1: Mmwyl1_2809.
Step 4: 5'-Phosphoribosyl-N-formylglycinamide <=> 2-(Formamido)-N1-(5'-phosphoribosyl)acetamidine. ATP + 5'-Phosphoribosyl-N-formylglycinamide + L-Glutamine + H2O <=> ADP + Orthophosphate + 2-(Formamido)-N1-(5'-phosphoribosyl)acetamidine + L-Glutamate (R04463, EC 6.3.5.3). Catalysed by phosphoribosylformylglycinamidine synthase: Mmwyl1_4001.
Step 5: 2-(Formamido)-N1-(5'-phosphoribosyl)acetamidine <=> Aminoimidazole ribotide. ATP + 2-(Formamido)-N1-(5'-phosphoribosyl)acetamidine <=> ADP + Orthophosphate + Aminoimidazole ribotide (R04208, EC 6.3.3.1). Catalysed by phosphoribosylformylglycinamidine cyclo-ligase: Mmwyl1_2808.
Step 6: Aminoimidazole ribotide <=> 5-Carboxyamino-1-(5-phospho-D-ribosyl)imidazole. ATP + Aminoimidazole ribotide + HCO3- <=> ADP + Orthophosphate + 5-Carboxyamino-1-(5-phospho-D-ribosyl)imidazole (R07404, EC 6.3.4.18). Catalysed by 5-(carboxyamino)imidazole ribonucleotide synthase: Mmwyl1_1075.
Step 7: 5-Carboxyamino-1-(5-phospho-D-ribosyl)imidazole <=> 1-(5-Phospho-D-ribosyl)-5-amino-4-imidazolecarboxylate (R07405, EC 5.4.99.18). Catalysed by 5-(carboxyamino)imidazole ribonucleotide mutase: Mmwyl1_1076.
Step 8: 1-(5-Phospho-D-ribosyl)-5-amino-4-imidazolecarboxylate <=> 1-(5'-Phosphoribosyl)-5-amino-4-(N-succinocarboxamide)-imidazole. ATP + 1-(5-Phospho-D-ribosyl)-5-amino-4-imidazolecarboxylate + L-Aspartate <=> ADP + Orthophosphate + 1-(5'-Phosphoribosyl)-5-amino-4-(N-succinocarboxamide)-imidazole (R04591, EC 6.3.2.6). Catalysed by phosphoribosylaminoimidazole-succinocarboxamide synthase: Mmwyl1_2145.
Step 9: 1-(5'-Phosphoribosyl)-5-amino-4-(N-succinocarboxamide)-imidazole <=> 1-(5'-Phosphoribosyl)-5-amino-4-imidazolecarboxamide. 1-(5'-Phosphoribosyl)-5-amino-4-(N-succinocarboxamide)-imidazole <=> Fumarate + 1-(5'-Phosphoribosyl)-5-amino-4-imidazolecarboxamide (R04559, EC 4.3.2.2). Catalysed by adenylosuccinate lyase: Mmwyl1_3268.
Step 10: 1-(5'-Phosphoribosyl)-5-amino-4-imidazolecarboxamide <=> 1-(5'-Phosphoribosyl)-5-formamido-4-imidazolecarboxamide. 10-Formyltetrahydrofolate + 1-(5'-Phosphoribosyl)-5-amino-4-imidazolecarboxamide <=> Tetrahydrofolate + 1-(5'-Phosphoribosyl)-5-formamido-4-imidazolecarboxamide (R04560, EC 2.1.2.3). Catalysed by phosphoribosylaminoimidazolecarboxamide formyltransferase / IMP cyclohydrolase: Mmwyl1_2987.
Step 11: 1-(5'-Phosphoribosyl)-5-formamido-4-imidazolecarboxamide <=> IMP. IMP + H2O <=> 1-(5'-Phosphoribosyl)-5-formamido-4-imidazolecarboxamide (R01127, EC 3.5.4.10). Catalysed by phosphoribosylaminoimidazolecarboxamide formyltransferase / IMP cyclohydrolase: Mmwyl1_2987.

[Heme biosynthesis, plants and bacteria, glutamate => heme (module M00121, complete in this genome)]
Step 1: L-Glutamate <=> L-Glutamyl-tRNA(Glu). tRNA(Glu) + L-Glutamate + ATP <=> L-Glutamyl-tRNA(Glu) + Diphosphate + AMP (R05578, EC 6.1.1.17). Catalysed by glutamyl-tRNA synthetase: Mmwyl1_2880.
Step 2: L-Glutamyl-tRNA(Glu) <=> (S)-4-Amino-5-oxopentanoate. L-Glutamyl-tRNA(Glu) + NADPH + H+ <=> (S)-4-Amino-5-oxopentanoate + tRNA(Glu) + NADP+ (R04109, EC 1.2.1.70). Catalysed by glutamyl-tRNA reductase: Mmwyl1_3600.
Step 3: (S)-4-Amino-5-oxopentanoate <=> 5-Aminolevulinate. 5-Aminolevulinate <=> (S)-4-Amino-5-oxopentanoate (R02272, EC 5.4.3.8). Catalysed by glutamate-1-semialdehyde 2,1-aminomutase: Mmwyl1_1328.
Step 4: 5-Aminolevulinate <=> Porphobilinogen. 2 5-Aminolevulinate <=> Porphobilinogen + 2 H2O (R00036, EC 4.2.1.24). Catalysed by porphobilinogen synthase: Mmwyl1_0074, Mmwyl1_3998.
Step 5: Porphobilinogen <=> Hydroxymethylbilane. 4 Porphobilinogen + H2O <=> Hydroxymethylbilane + 4 Ammonia (R00084, EC 2.5.1.61). Catalysed by hydroxymethylbilane synthase: Mmwyl1_3591.
Step 6: Hydroxymethylbilane <=> Uroporphyrinogen III. Hydroxymethylbilane <=> Uroporphyrinogen III + H2O (R03165, EC 4.2.1.75). Catalysed by uroporphyrinogen-III synthase: Mmwyl1_3592.
Step 7: Uroporphyrinogen III <=> Coproporphyrinogen III. Uroporphyrinogen III <=> Coproporphyrinogen III + 4 CO2 (R03197, EC 4.1.1.37). Catalysed by uroporphyrinogen decarboxylase: Mmwyl1_1118.
Step 8: Coproporphyrinogen III <=> Protoporphyrinogen IX. Coproporphyrinogen III + Oxygen <=> Protoporphyrinogen IX + 2 CO2 + 2 H2O (R03220, EC 1.3.3.3). Catalysed by coproporphyrinogen III oxidase: Mmwyl1_0061. Alternatively: Coproporphyrinogen III + 2 S-Adenosyl-L-methionine <=> Protoporphyrinogen IX + 2 CO2 + 2 L-Methionine + 2 5'-Deoxyadenosine (R06895, EC 1.3.98.3). Catalysed by oxygen-independent coproporphyrinogen III oxidase: Mmwyl1_2234.
Step 9: Protoporphyrinogen IX <=> Protoporphyrin. Protoporphyrinogen IX + 3 Quinone <=> Protoporphyrin + 3 Hydroquinone (R09489, EC 1.3.5.3). Catalysed by menaquinone-dependent protoporphyrinogen oxidase: Mmwyl1_1487.
Step 10: Protoporphyrin <=> Heme. Protoporphyrin + Fe2+ <=> Heme + 2 H+ (R00310, EC 4.98.1.1). Catalysed by protoporphyrin/coproporphyrin ferrochelatase: Mmwyl1_2215.

[Histidine biosynthesis, PRPP => histidine (module M00026, complete in this genome)]
Step 1: 5-Phospho-alpha-D-ribose 1-diphosphate <=> 1-(5-Phospho-D-ribosyl)-ATP. 1-(5-Phospho-D-ribosyl)-ATP + Diphosphate <=> ATP + 5-Phospho-alpha-D-ribose 1-diphosphate (R01071, EC 2.4.2.17). Catalysed by ATP phosphoribosyltransferase: Mmwyl1_2407; ATP phosphoribosyltransferase regulatory subunit: Mmwyl1_2627.
Step 2: 1-(5-Phospho-D-ribosyl)-ATP <=> Phosphoribosyl-AMP. 1-(5-Phospho-D-ribosyl)-ATP + H2O <=> Phosphoribosyl-AMP + Diphosphate (R04035, EC 3.6.1.31). Catalysed by phosphoribosyl-ATP pyrophosphohydrolase: Mmwyl1_0744.
Step 3: Phosphoribosyl-AMP <=> 5-(5-Phospho-D-ribosylaminoformimino)-1-(5-phosphoribosyl)-imidazole-4-carboxamide. Phosphoribosyl-AMP + H2O <=> 5-(5-Phospho-D-ribosylaminoformimino)-1-(5-phosphoribosyl)-imidazole-4-carboxamide (R04037, EC 3.5.4.19). Catalysed by phosphoribosyl-AMP cyclohydrolase: Mmwyl1_2431.
Step 4: 5-(5-Phospho-D-ribosylaminoformimino)-1-(5-phosphoribosyl)-imidazole-4-carboxamide <=> N-(5'-Phospho-D-1'-ribulosylformimino)-5-amino-1-(5''-phospho-D-ribosyl)-4-imidazolecarboxamide (R04640, EC 5.3.1.16). Catalysed by phosphoribosylformimino-5-aminoimidazole carboxamide ribotide isomerase: Mmwyl1_1494.
Step 5: N-(5'-Phospho-D-1'-ribulosylformimino)-5-amino-1-(5''-phospho-D-ribosyl)-4-imidazolecarboxamide <=> D-erythro-1-(Imidazol-4-yl)glycerol 3-phosphate. N-(5'-Phospho-D-1'-ribulosylformimino)-5-amino-1-(5''-phospho-D-ribosyl)-4-imidazolecarboxamide + L-Glutamine <=> D-erythro-1-(Imidazol-4-yl)glycerol 3-phosphate + 1-(5'-Phosphoribosyl)-5-amino-4-imidazolecarboxamide + L-Glutamate (R04558, EC 4.3.2.10). Catalysed by imidazole glycerol-phosphate synthase subunit HisF: Mmwyl1_0751; imidazole glycerol-phosphate synthase subunit HisH: Mmwyl1_0752.
Step 6: D-erythro-1-(Imidazol-4-yl)glycerol 3-phosphate <=> 3-(Imidazol-4-yl)-2-oxopropyl phosphate. D-erythro-1-(Imidazol-4-yl)glycerol 3-phosphate <=> 3-(Imidazol-4-yl)-2-oxopropyl phosphate + H2O (R03457, EC 4.2.1.19). Catalysed by imidazoleglycerol-phosphate dehydratase: Mmwyl1_0753.
Step 7: 3-(Imidazol-4-yl)-2-oxopropyl phosphate <=> L-Histidinol phosphate. L-Histidinol phosphate + 2-Oxoglutarate <=> 3-(Imidazol-4-yl)-2-oxopropyl phosphate + L-Glutamate (R03243, EC 2.6.1.9). Catalysed by histidinol-phosphate aminotransferase: Mmwyl1_1133.
Step 8: L-Histidinol phosphate <=> L-Histidinol. L-Histidinol phosphate + H2O <=> L-Histidinol + Orthophosphate (R03013, EC 3.1.3.15). Catalysed by histidinol-phosphatase: Mmwyl1_3749.
Step 9: L-Histidinol <=> L-Histidinal. L-Histidinol + NAD+ <=> L-Histidinal + NADH + H+ (R03012, EC 1.1.1.23). Catalysed by histidinol dehydrogenase: Mmwyl1_2406.
Step 10: L-Histidinal <=> L-Histidine. L-Histidinal + H2O + NAD+ <=> L-Histidine + NADH + H+ (R01163, EC 1.1.1.23). Catalysed by histidinol dehydrogenase: Mmwyl1_2406.

[KDO2-lipid A biosynthesis, Raetz pathway, LpxL-LpxM type (module M00060, complete in this genome)]
Step 1: UDP-N-acetyl-alpha-D-glucosamine <=> UDP-3-O-(3-hydroxytetradecanoyl)-N-acetylglucosamine. (3R)-3-Hydroxytetradecanoyl-[acyl-carrier protein] + UDP-N-acetyl-alpha-D-glucosamine <=> Acyl-carrier protein + UDP-3-O-(3-hydroxytetradecanoyl)-N-acetylglucosamine (R04567, EC 2.3.1.129). Catalysed by UDP-N-acetylglucosamine acyltransferase: Mmwyl1_1284.
Step 2: UDP-3-O-(3-hydroxytetradecanoyl)-N-acetylglucosamine <=> UDP-3-O-(3-hydroxytetradecanoyl)-D-glucosamine. UDP-3-O-(3-hydroxytetradecanoyl)-N-acetylglucosamine + H2O <=> UDP-3-O-(3-hydroxytetradecanoyl)-D-glucosamine + Acetate (R04587, EC 3.5.1.108). Catalysed by UDP-3-O-[3-hydroxymyristoyl] N-acetylglucosamine deacetylase: Mmwyl1_2608.
Step 3: UDP-3-O-(3-hydroxytetradecanoyl)-D-glucosamine <=> UDP-2,3-bis(3-hydroxytetradecanoyl)glucosamine. UDP-3-O-(3-hydroxytetradecanoyl)-D-glucosamine + (3R)-3-Hydroxytetradecanoyl-[acyl-carrier protein] <=> UDP-2,3-bis(3-hydroxytetradecanoyl)glucosamine + Acyl-carrier protein (R04550, EC 2.3.1.191). Catalysed by UDP-3-O-[3-hydroxymyristoyl] glucosamine N-acyltransferase: Mmwyl1_1282.
Step 4: UDP-2,3-bis(3-hydroxytetradecanoyl)glucosamine <=> Lipid X. UDP-2,3-bis(3-hydroxytetradecanoyl)glucosamine + H2O <=> UMP + Lipid X (R04549, EC 3.6.1.54). Catalysed by UDP-2,3-diacylglucosamine hydrolase: Mmwyl1_2102.
Step 5: UDP-2,3-bis(3-hydroxytetradecanoyl)glucosamine + Lipid X <=> Lipid A disaccharide. UDP-2,3-bis(3-hydroxytetradecanoyl)glucosamine + Lipid X <=> UDP + Lipid A disaccharide (R04606, EC 2.4.1.182). Catalysed by lipid-A-disaccharide synthase: Mmwyl1_1285.
Step 6: Lipid A disaccharide <=> 2,3,2'3'-Tetrakis(3-hydroxytetradecanoyl)-D-glucosaminyl-1,6-beta-D-glucosamine 1,4'-bisphosphate. ATP + Lipid A disaccharide <=> ADP + 2,3,2'3'-Tetrakis(3-hydroxytetradecanoyl)-D-glucosaminyl-1,6-beta-D-glucosamine 1,4'-bisphosphate (R04657, EC 2.7.1.130). Catalysed by tetraacyldisaccharide 4'-kinase: Mmwyl1_2152.
Step 7: 2,3,2'3'-Tetrakis(3-hydroxytetradecanoyl)-D-glucosaminyl-1,6-beta-D-glucosamine 1,4'-bisphosphate <=> 3-Deoxy-D-manno-octulosonyl-lipid IV(A). 2,3,2'3'-Tetrakis(3-hydroxytetradecanoyl)-D-glucosaminyl-1,6-beta-D-glucosamine 1,4'-bisphosphate + CMP-3-deoxy-D-manno-octulosonate <=> 3-Deoxy-D-manno-octulosonyl-lipid IV(A) + CMP (R04658, EC 2.4.99.12). Catalysed by 3-deoxy-D-manno-octulosonic-acid transferase: Mmwyl1_3473.
Step 8: 3-Deoxy-D-manno-octulosonyl-lipid IV(A) <=> KDO2-lipid IVA. 3-Deoxy-D-manno-octulosonyl-lipid IV(A) + CMP-3-deoxy-D-manno-octulosonate <=> KDO2-lipid IVA + CMP (R05074, EC 2.4.99.13). Catalysed by 3-deoxy-D-manno-octulosonic-acid transferase: Mmwyl1_3473.
Step 9: KDO2-lipid IVA <=> Lauroyl-KDO2-lipid IV(A). Dodecanoyl-[acyl-carrier protein] + KDO2-lipid IVA <=> Lauroyl-KDO2-lipid IV(A) + Acyl-carrier protein (R05146, EC 2.3.1.241). Catalysed by Kdo2-lipid IVA lauroyltransferase/acyltransferase: Mmwyl1_1693.
Step 10: Lauroyl-KDO2-lipid IV(A) <=> KDO2-lipid A. Tetradecanoyl-[acp] + Lauroyl-KDO2-lipid IV(A) <=> KDO2-lipid A + Acyl-carrier protein (R05075, EC 2.3.1.243). Catalysed by lauroyl-Kdo2-lipid IVA myristoyltransferase: Mmwyl1_0060.

[Lysine biosynthesis, succinyl-DAP pathway, aspartate => lysine (module M00016, complete in this genome)]
Step 1: L-Aspartate <=> 4-Phospho-L-aspartate. ATP + L-Aspartate <=> ADP + 4-Phospho-L-aspartate (R00480, EC 2.7.2.4). Catalysed by aspartate kinase: Mmwyl1_1162, Mmwyl1_3627.
Step 2: 4-Phospho-L-aspartate <=> L-Aspartate 4-semialdehyde. L-Aspartate 4-semialdehyde + Orthophosphate + NADP+ <=> 4-Phospho-L-aspartate + NADPH + H+ (R02291, EC 1.2.1.11). Catalysed by aspartate-semialdehyde dehydrogenase: Mmwyl1_2094.
Step 3: L-Aspartate 4-semialdehyde <=> (2S,4S)-4-Hydroxy-2,3,4,5-tetrahydrodipicolinate. L-Aspartate 4-semialdehyde + Pyruvate <=> (2S,4S)-4-Hydroxy-2,3,4,5-tetrahydrodipicolinate + H2O (R10147, EC 4.3.3.7). Catalysed by 4-hydroxy-tetrahydrodipicolinate synthase: Mmwyl1_2143, Mmwyl1_2683, Mmwyl1_2923, Mmwyl1_4439.
Step 4: (2S,4S)-4-Hydroxy-2,3,4,5-tetrahydrodipicolinate <=> 2,3,4,5-Tetrahydrodipicolinate. 2,3,4,5-Tetrahydrodipicolinate + NAD+ + H2O <=> (2S,4S)-4-Hydroxy-2,3,4,5-tetrahydrodipicolinate + NADH + H+ (R04198, EC 1.17.1.8). Catalysed by 4-hydroxy-tetrahydrodipicolinate reductase: Mmwyl1_1150. Alternatively: 2,3,4,5-Tetrahydrodipicolinate + NADP+ + H2O <=> (2S,4S)-4-Hydroxy-2,3,4,5-tetrahydrodipicolinate + NADPH + H+ (R04199, EC 1.17.1.8). Catalysed by 4-hydroxy-tetrahydrodipicolinate reductase: Mmwyl1_1150.
Step 5: 2,3,4,5-Tetrahydrodipicolinate <=> N-Succinyl-2-L-amino-6-oxoheptanedioate. Succinyl-CoA + 2,3,4,5-Tetrahydrodipicolinate + H2O <=> CoA + N-Succinyl-2-L-amino-6-oxoheptanedioate (R04365, EC 2.3.1.117). Catalysed by 2,3,4,5-tetrahydropyridine-2,6-dicarboxylate N-succinyltransferase: Mmwyl1_1268.
